Sphingolipid metabolism - Burkholderia thailandensis H0587
KEGG pathway btz00600
Organism: Burkholderia thailandensis H0587 (Prokaryotes > Bacteria > Betaproteobacteria > Burkholderia)
Genes are placed on KEGG's reference pathway by orthology. The organism may not use every step.
Class: Metabolism > Lipid metabolism

## Reactions
- Sphingosine 1-phosphate => Ethanolamine phosphate. Sphingosine 1-phosphate <=> Ethanolamine phosphate + Hexadecenal (R06516, EC 4.1.2.27). Catalysed by sphinganine-1-phosphate aldolase: BTL_5427, BTL_5429.
- Sphinganine 1-phosphate => Ethanolamine phosphate. Sphinganine 1-phosphate <=> Ethanolamine phosphate + Hexadecanal (R02464, EC 4.1.2.27). Catalysed by sphinganine-1-phosphate aldolase: BTL_5427, BTL_5429.
- Gangliotriaosylceramide-II3 sulfate => Lactosylceramide sulfate. Gangliotriaosylceramide-II3 sulfate + H2O <=> Lactosylceramide sulfate + N-Acetyl-D-galactosamine (R12963, EC 3.2.1.52). Catalysed by hexosaminidase: chb (BTL_3274).
- Globoside => alpha-D-Galactosyl-(1->4)-beta-D-galactosyl-(1->4)-beta-D-glucosyl-(1<->1)-ceramide. alpha-D-Galactosyl-(1->4)-beta-D-galactosyl-(1->4)-beta-D-glucosyl-(1<->1)-ceramide + N-Acetyl-D-galactosamine <=> Globoside + H2O (R04184, EC 3.2.1.52). Catalysed by hexosaminidase: chb.
- N-Acetyl-D-galactosaminyl-(N-acetylneuraminyl)-D-galactosyl-D-glucosylceramide => GM3. N-Acetyl-D-galactosaminyl-(N-acetylneuraminyl)-D-galactosyl-D-glucosylceramide + H2O <=> GM3 + N-Acetyl-D-galactosamine (R04586, EC 3.2.1.52). Catalysed by hexosaminidase: chb.
- GA2 => Lactosylceramide. GA2 + H2O <=> Lactosylceramide + N-Acetyl-D-galactosamine (R03492, EC 3.2.1.52). Catalysed by hexosaminidase: chb.
